Pentose and glucuronate interconversions in Prevotella bryantii B14
Subsystem of AGORA 1.03 Prevotella bryantii B14, a genome-scale metabolic model of Prevotella bryantii B14. It holds 15 reactions and 26 genes.

- D-ribulose 5-phosphate(2-) <=> D-Arabinose 5-phosphate in the cytosol. arabinose-5-phosphate isomerase (EC 5.3.1.13), encoded by ((g.3220.peg.534)) or ((g.3220.peg.524 or g.3220.peg.202)).
- L-arabinose <=> L-Ribulose in the cytosol. L-arabinose isomerase (EC 5.3.1.4, 5.3.1.5), encoded by ((g.3220.peg.1568)) or ((g.3220.peg.1826)).
- D-ribose <=> D-ribulose in the cytosol. D ribose aldose ketose isomerase, encoded by g.3220.peg.1874.
- D-glucuronate <=> D-Fructuronate in the cytosol. glucuronate isomerase (D-glucuronate) (EC 5.3.1.12), encoded by g.3220.peg.229.
- D-Mannonate + NAD+ <=> D-Fructuronate + H+ + NADH in the cytosol. Mannonate oxidoreductase (EC 1.1.1.57), encoded by g.3220.peg.2187.
- D-Galacturonate <=> D-Tagaturonate in the cytosol. glucuronate isomerase (D-galacturonate) (EC 5.3.1.12), encoded by g.3220.peg.229.
- D-Altronate + NAD+ <=> H+ + NADH + D-Tagaturonate in the cytosol. tagaturonate reductase (EC 1.1.1.58), encoded by g.3220.peg.2223.
- H+ + (R)-lactaldehyde + NADH <=> (R)-propane-1,2-diol + NAD+ in the cytosol. lacaldehyde reductase (R-propane-1,2-diol forming) (EC 1.1.1.77), encoded by g.3220.peg.1032.
- D-Mannonate => 2-Dehydro-3-deoxy-D-gluconate + H2O in the cytosol. D-mannonate hydrolyase (EC 4.2.1.8), encoded by g.3220.peg.2843 or g.3220.peg.2605.
- 2-Dehydro-3-deoxy-D-gluconate + ATP => 2-Dehydro-3-deoxy-D-gluconate 6-phosphate + ADP + H+ in the cytosol. 2-dehydro-3-deoxygluconokinase (EC 2.7.1.178, 2.7.1.45), encoded by 752555.5.peg.1443 or 752555.5.peg.513.
- L-Ribulose 5-phosphate <=> L-Xylulose 5-phosphate in the cytosol. L-ribulose-5-phosphate 3-epimerase, encoded by 752555.5.peg.2488.
- L-Ribulose 5-phosphate <=> D-xylulose 5-phosphate(2-) in the cytosol. L-ribulose-phosphate 4-epimerase (EC 5.1.3.4), encoded by ((g.3220.peg.1708)) or ((g.3220.peg.1819)).
- ATP + L-xylulose <=> ADP + H+ + L-Xylulose 1-phosphate in the cytosol. Rhamnulokinase, encoded by g.3220.peg.1593.
- H2O + 2 NAD+ + UDPglucose <=> 3 H+ + 2 NADH + UDP-D-glucuronate in the cytosol. UDPglucoseNAD+ oxidoreductase, encoded by g.3220.peg.2362 or g.3220.peg.1706 or g.3220.peg.1804 or g.3220.peg.2012 or g.3220.peg.2177 or g.3220.peg.2578 or g.3220.peg.1929.
- aldehydo-D-xylose <=> D-xylulose in the cytosol. xylose isomerase (EC 5.3.1.5), encoded by g.3220.peg.683.

Genes: g.3220.peg.534, g.3220.peg.524, g.3220.peg.202, g.3220.peg.1568, g.3220.peg.1826, 752555.5.peg.1443, 752555.5.peg.513, g.3220.peg.1874, g.3220.peg.229, g.3220.peg.1032, g.3220.peg.2187, g.3220.peg.2843, g.3220.peg.2605, 752555.5.peg.2488, g.3220.peg.1708, g.3220.peg.1819, g.3220.peg.1593, g.3220.peg.2223, g.3220.peg.2362, g.3220.peg.1706, g.3220.peg.1804, g.3220.peg.2012, g.3220.peg.2177, g.3220.peg.2578, g.3220.peg.1929, g.3220.peg.683